AGORA2 Escherichia coli EC4100B: Aminosugar metabolism
Organism: Escherichia coli EC4100B
16 reactions and 26 genes.

- N-acetylneuraminate -> N-acetyl-D-mannosamine + Pyruvate in the cytosol. N-Acetylneuraminate lyase (EC 4.1.3.3), encoded by (ECOL_RS19350 or WP_000224721.1) or (WP_000224721.1 or ECOL_RS19350). Rhea 23299; KEGG R01811; MetaNetX MNXR95296.
- N-acetyl-D-mannosamine + ATP -> N-acetyl-D-mannosamine 6-phosphate(2-) + ADP + H+ in the cytosol. N-Acetyl-D-Mannosamine Kinase (EC 2.7.1.60), encoded by WP_000209017.1 or ECOL_RS19365. Rhea 25256; KEGG R02705; MetaNetX MNXR95805.
- N-acetyl-D-mannosamine 6-phosphate(2-) <-> N-acetyl-D-glucosamine 6-phosphate(2-) in the cytosol. N-acetylmannosamine 6-phosphate epimerase (EC 5.1.3.9), encoded by ECOL_RS19360. MetaNetX MNXR81674.
- N-acetyl-D-glucosamine 6-phosphate(2-) <-> N-Acetyl-D-glucosamine 1-phosphate in the cytosol. Phosphoacetylglucosamine Mutase (EC 5.4.2.3), encoded by ECOL_RS13590 or WP_000816471.1. MetaNetX MNXR95250.
- N-Acetyl-D-glucosamine 1-phosphate + H+ + UTP -> Diphosphate + UDP-N-acetyl-alpha-D-glucosamine(2-) in the cytosol. UDP-N-Acetylglucosamine Diphosphorylase (EC 2.7.7.23), encoded by 945434.3.1294_5_4.peg. MetaNetX MNXR105033.
- UDP-N-acetyl-alpha-D-glucosamine(2-) <-> UDP-N-acetyl-D-mannosamine in the cytosol. UDP-N-acetylglucosamine 2-epimerase (EC 5.1.3.14), encoded by ECOL_RS03540. MetaNetX MNXR55976.
- H2O + 2 NAD+ + UDP-N-acetyl-D-mannosamine -> 3 H+ + 2 NADH + UDP-N-acetyl-D-mannosaminouronate in the cytosol. UDP-N-acetyl-D-mannosamine oxidoreductase (EC 1.1.1.336), encoded by ECOL_RS03545 or WP_000006625.1. MetaNetX MNXR55975.
- H2O + UDP-N-acetyl-alpha-D-glucosamine(2-) <-> N-acetyl-D-mannosamine + H+ + UDP in the cytosol. UDP-N-acetyl-D-glucosamine 2-epimerase (Hydrolysis) (EC 3.2.1.183, 5.1.3.14, 5.1.3.7), encoded by ECOL_RS03540. KEGG R00414; MetaNetX MNXR105025.
- UDP-N-acetyl-alpha-D-glucosamine(2-) <-> UDP-N-acetyl-D-galactosamine(2-) in the cytosol. UDP-N-Acetylglucosamine 4-Epimerase (EC 5.1.3.7), encoded by ECOL_RS02840 or (WP_001265443.1 or ECOL_RS02840). MetaNetX MNXR55978.
- (R)-3-Hydroxytetradecanoyl-[acyl-carrier protein] + UDP-N-acetyl-alpha-D-glucosamine(2-) <-> acyl carrier protein + UDP-3-O-(3-hydroxytetradecanoyl)-N-acetylglucosamine in the cytosol. UDP-N-acetylglucosamine acyltransferase (EC 2.3.1.129), encoded by WP_000565966.1 or ECOL_RS14505. MetaNetX MNXR38095.
- Phosphoenolpyruvate + UDP-N-acetyl-alpha-D-glucosamine(2-) <-> phosphate + UDP-N-acetyl-3-O-(1-carboxyvinyl)-D-glucosamine in the cytosol. UDP-N-acetylglucosamine 1-carboxyvinyltransferase (EC 2.5.1.7), encoded by ECOL_RS19500 or WP_000357259.1. MetaNetX MNXR55980.
- N-acetyl-D-glucosamine 6-phosphate(2-) + H2O -> Acetate + D-Glucosamine 6-phosphate in the cytosol. N-Acetylglucosamine-6-Phosphate Deacetylase (EC 3.5.1.25), encoded by ECOL_RS02465 or WP_001326138.1 or WP_000271170.1. Rhea 22939; KEGG R02059; MetaNetX MNXR95528.
- D-Glucosamine 6-phosphate + H2O -> D-Fructose 6-phosphate + Ammonium in the cytosol. Glucosamine-6-Phosphate Deaminase (EC 3.5.99.6), encoded by WP_000766900.1 or WP_001237072.1 or ECOL_RS02470. Rhea 12175; KEGG R00765; MetaNetX MNXR99905.
- D-Fructose 6-phosphate + L-glutamine -> D-Glucosamine 6-phosphate + L-glutamate in the cytosol. Glutamine-Fructose-6-Phosphate Transaminase (EC 2.6.1.16), encoded by 945434.3.1295.peg. MetaNetX MNXR100107.
- UDP-glucosamine <-> UDP-galactosamine in the cytosol. UDPglucosamine 4-epimerase, encoded by WP_001265443.1 or ECOL_RS02840.
- ATP + D-Glucosamine -> ADP + D-Glucosamine 6-phosphate + H+ in the cytosol. Hexokinase (D-Glucosamine:ATP) (EC 2.7.1.1, 2.7.1.8), encoded by WP_001208134.1 or ECOL_RS11230. Rhea 10951; KEGG R01961; MetaNetX MNXR100613.

Genes: ECOL_RS13590, WP_000816471.1, ECOL_RS19350, WP_000224721.1, ECOL_RS02465, WP_001326138.1, WP_000271170.1, ECOL_RS19360, WP_000209017.1, ECOL_RS19365, WP_001265443.1, ECOL_RS02840, WP_000766900.1, WP_001237072.1, ECOL_RS02470, 945434.3.1295.peg, WP_001208134.1, ECOL_RS11230, ECOL_RS03545, WP_000006625.1, ECOL_RS03540, WP_000565966.1, ECOL_RS14505, ECOL_RS19500, WP_000357259.1, 945434.3.1294_5_4.peg